# Riboflavin metabolism - Bacillus sp. FCW2
KEGG pathway bafc00740
Organism: Bacillus sp. FCW2 (Prokaryotes > Bacteria > Bacilli > Bacillus)
The steps and any description are KEGG's general ones. This genome's genes are matched to them by orthology.
Only part of this genome's gene assignments is listed here.
Class: Metabolism > Metabolism of cofactors and vitamins

## Reactions
* 2,5-Diamino-6-(5-phospho-D-ribosylamino)pyrimidin-4(3H)-one => 5-Amino-6-(5'-phosphoribosylamino)uracil. 2,5-Diamino-6-(5-phospho-D-ribosylamino)pyrimidin-4(3H)-one + H2O <=> 5-Amino-6-(5'-phosphoribosylamino)uracil + Ammonia (R03459, EC 3.5.4.26). Catalysed by diaminohydroxyphosphoribosylaminopyrimidine deaminase / 5-amino-6-(5-phosphoribosylamino)uracil reductase: ribD (K3G25_06760).
* 5-Amino-6-(5'-phosphoribosylamino)uracil => 5-Amino-6-(5'-phospho-D-ribitylamino)uracil. 5-Amino-6-(5'-phospho-D-ribitylamino)uracil + NADP+ <=> 5-Amino-6-(5'-phosphoribosylamino)uracil + NADPH + H+ (R03458, EC 1.1.1.193). Catalysed by diaminohydroxyphosphoribosylaminopyrimidine deaminase / 5-amino-6-(5-phosphoribosylamino)uracil reductase: ribD.
* 5-Amino-6-(1-D-ribitylamino)uracil + L-3,4-Dihydroxybutan-2-one 4-phosphate => 6,7-Dimethyl-8-(D-ribityl)lumazine. 5-Amino-6-(1-D-ribitylamino)uracil + L-3,4-Dihydroxybutan-2-one 4-phosphate <=> 6,7-Dimethyl-8-(D-ribityl)lumazine + 2 H2O + Orthophosphate (R04457, EC 2.5.1.78). Catalysed by 6,7-dimethyl-8-ribityllumazine synthase: ribE (K3G25_06775).
* 6,7-Dimethyl-8-(D-ribityl)lumazine => Riboflavin. 2 6,7-Dimethyl-8-(D-ribityl)lumazine <=> Riboflavin + 5-Amino-6-(1-D-ribitylamino)uracil (R00066, EC 2.5.1.9). Catalysed by riboflavin synthase: ribE (K3G25_06765).
* FMN => Reduced FMN. Reduced FMN + NAD+ <=> FMN + NADH + H+ (R05705, EC 1.5.1.39). Catalysed by FMN reductase [NAD(P)H]: nfsA (K3G25_19485).
* FMN => Reduced FMN. Reduced FMN + NADP+ <=> FMN + NADPH + H+ (R05706, EC 1.5.1.39). Catalysed by FMN reductase [NAD(P)H]: nfsA.
* Prenol => Dimethylallyl phosphate. Prenol + ATP <=> Dimethylallyl phosphate + ADP (R12897, EC 2.7.1.-). Catalysed by hydroxyethylthiazole kinase: thiM (K3G25_11710).

## Modules complete in this genome
* Riboflavin biosynthesis, plants and bacteria, GTP => riboflavin/FMN/FAD (M00125)
